Biosynthesis of siderophore group nonribosomal peptides in Pelodictyon phaeoclathratiforme (strain DSM 5477 / BU-1)
Subsystem of Path2Models BMID000000141368, a genome-scale metabolic model of Pelodictyon phaeoclathratiforme (strain DSM 5477 / BU-1). It holds 1 reaction and 2 genes.
The model assigns no subsystems; reactions are grouped by the KEGG pathway of their KEGG reaction, so a group may be only a fragment of its pathway. Arrows are two-way because the pipeline did not curate directions.

reaction | equation | compartment | EC | gene rule | PMID
MNXR3070_i: chorismate hydroxymutase | chorismate(2-) ⇌ isochorismate(2-) | intracellular | 5.4.4.2, 5.4.99.6 | Ppha_2422 or MetaCyc_GHBF_2468_MONOMER | -